Model Exported from COBRA Toolbox (h-escoffier/MetabolicMediaLibrary): Transport, extracellular (part 20 of 20)
Organism: Homo sapiens
2851 reactions and 317 genes.

- 2-Linoleoylglycerophosphoethanolamine [extracellular] -> 2-Linoleoylglycerophosphoethanolamine [cytoplasm]. Transport of 2-Linoleoylglycerophosphoethanolamine, Vescicular (EC 3.6.3.44, 3.6.3.1), no gene assigned. PMID 10856719. vescicular transport of phospholipids into the cell
- Water [cytoplasm] + Adenosine Triphosphate [cytoplasm] + 1-Arachidonoyl-Sn-Glycero-3-Phosphoethanolamine [cytoplasm] -> Proton [cytoplasm] + Adenosine Diphosphate [cytoplasm] + Orthophosphate [cytoplasm] + 1-Arachidonoyl-Sn-Glycero-3-Phosphoethanolamine [extracellular]. Transport of 1-Arachidonoyl-Sn-Glycero-3-Phosphoethanolamine (EC 3.6.3.1), encoded by ATP11A or ATP11C. PMID 25947375.
- 1-Arachidonoyl-Sn-Glycero-3-Phosphoethanolamine [extracellular] -> 1-Arachidonoyl-Sn-Glycero-3-Phosphoethanolamine [cytoplasm]. Transport of 1-Arachidonoyl-Sn-Glycero-3-Phosphoethanolamine, Vescicular (EC 3.6.3.44, 3.6.3.1), no gene assigned. PMID 10856719. vescicular transport of phospholipids into the cell
- Water [cytoplasm] + Adenosine Triphosphate [cytoplasm] + 1-Dihomo-Linolenoylglycerophosphoethanolamine (20:3, Delta 8, 11, 14) [cytoplasm] -> Proton [cytoplasm] + Adenosine Diphosphate [cytoplasm] + Orthophosphate [cytoplasm] + 1-Dihomo-Linolenoylglycerophosphoethanolamine (20:3, Delta 8, 11, 14) [extracellular]. Transport of 1-Dihomo-Linolenoylglycerophosphoethanolamine (20:3, Delta 8, 11, 14) (EC 3.6.3.1), encoded by ATP11A or ATP11C. PMID 25947375.
- 1-Dihomo-Linolenoylglycerophosphoethanolamine (20:3, Delta 8, 11, 14) [extracellular] -> 1-Dihomo-Linolenoylglycerophosphoethanolamine (20:3, Delta 8, 11, 14) [cytoplasm]. Transport of 1-Dihomo-Linolenoylglycerophosphoethanolamine (20:3, Delta 8, 11, 14), Vescicular (EC 3.6.3.44, 3.6.3.1), no gene assigned. PMID 10856719. vescicular transport of phospholipids into the cell
- Water [cytoplasm] + Adenosine Triphosphate [cytoplasm] + 1-Linoleoylglycerophosphoethanolamine (Delta 9,12) [cytoplasm] -> Proton [cytoplasm] + Adenosine Diphosphate [cytoplasm] + Orthophosphate [cytoplasm] + 1-Linoleoylglycerophosphoethanolamine (Delta 9,12) [extracellular]. Transport of 1-Linoleoylglycerophosphoethanolamine (Delta 9, 12) (EC 3.6.3.1), encoded by ATP11A or ATP11C. PMID 25947375.
- 1-Linoleoylglycerophosphoethanolamine (Delta 9,12) [extracellular] -> 1-Linoleoylglycerophosphoethanolamine (Delta 9,12) [cytoplasm]. Transport of 1-Linoleoylglycerophosphoethanolamine (Delta 9, 12), Vescicular (EC 3.6.3.44, 3.6.3.1), no gene assigned. PMID 10856719. vescicular transport of phospholipids into the cell
- Water [cytoplasm] + Adenosine Triphosphate [cytoplasm] + 1-Palmitoylglycerophosphoethanolamine [cytoplasm] -> Proton [cytoplasm] + Adenosine Diphosphate [cytoplasm] + Orthophosphate [cytoplasm] + 1-Palmitoylglycerophosphoethanolamine [extracellular]. Transport of 1-Palmitoylglycerophosphoethanolamine (EC 3.6.3.1), encoded by ATP11A or ATP11C. PMID 25947375.
- 1-Palmitoylglycerophosphoethanolamine [extracellular] -> 1-Palmitoylglycerophosphoethanolamine [cytoplasm]. Transport of 1-Palmitoylglycerophosphoethanolamine, Vescicular (EC 3.6.3.1), no gene assigned. PMID 10856719. vescicular transport of phospholipids into the cell
- Water [cytoplasm] + Adenosine Triphosphate [cytoplasm] + 1-Oleoylglycerophosphoethanolamine (Delta 9) [cytoplasm] -> Proton [cytoplasm] + Adenosine Diphosphate [cytoplasm] + Orthophosphate [cytoplasm] + 1-Oleoylglycerophosphoethanolamine (Delta 9) [extracellular]. Transport of 1-Oleoylglycerophosphoethanolamine (Delta 9) (EC 3.6.3.1), encoded by ATP11A or ATP11C. PMID 25947375.
- 1-Oleoylglycerophosphoethanolamine (Delta 9) [extracellular] -> 1-Oleoylglycerophosphoethanolamine (Delta 9) [cytoplasm]. Transport of 1-Oleoylglycerophosphoethanolamine (Delta 9), Vescicular (EC 3.6.3.1), no gene assigned. PMID 10856719. vescicular transport of phospholipids into the cell
- Water [cytoplasm] + Adenosine Triphosphate [cytoplasm] + 1-Palmitoylglycerophosphocholine [cytoplasm] -> Proton [cytoplasm] + Adenosine Diphosphate [cytoplasm] + Orthophosphate [cytoplasm] + 1-Palmitoylglycerophosphocholine [extracellular]. Transport of 1-Palmitoylglycerophosphocholine (EC 3.6.3.44, 3.6.3.1), encoded by ABCB4 or ABCA1 or ATP8B1 or ATP8B2 or ATP10A. PMID 9070263, 11355874, 25947375.
- 1-Palmitoylglycerophosphocholine [extracellular] -> 1-Palmitoylglycerophosphocholine [cytoplasm]. Transport of 1-Palmitoylglycerophosphocholine, Vescicular (EC 3.6.3.44, 3.6.3.1), no gene assigned. PMID 10856719. vescicular transport of phospholipids into the cell
- Water [cytoplasm] + Adenosine Triphosphate [cytoplasm] + 1-Stearoylglycerophosphoethanolamine [cytoplasm] -> Proton [cytoplasm] + Adenosine Diphosphate [cytoplasm] + Orthophosphate [cytoplasm] + 1-Stearoylglycerophosphoethanolamine [extracellular]. Transport of 1-Stearoylglycerophosphoethanolamine (EC 3.6.3.1), encoded by ATP11A or ATP11C. PMID 25947375.
- 1-Stearoylglycerophosphoethanolamine [extracellular] -> 1-Stearoylglycerophosphoethanolamine [cytoplasm]. Transport of 1-Stearoylglycerophosphoethanolamine, Vescicular (EC 3.6.3.1), no gene assigned. PMID 10856719. vescicular transport of phospholipids into the cell
- Sm (D18:0/24:1), Sphingomyelin [cytoplasm] -> Sm (D18:0/24:1), Sphingomyelin [extracellular]. Transport of Sphingomyelin (D18:0/24:1), no gene assigned. When situated in a membrane, sphingolipids first of all can diffuse as monomers in four directions. If we do not take into account the motions of the entire molecule that do not result in transport, like the rotation around their longitudinal axis and the wobble (279), sphingolipids can diffuse laterally in the two-dimensional plane of the membrane
- Sm (D18:0/24:1), Sphingomyelin [extracellular] -> Sm (D18:0/24:1), Sphingomyelin [cytoplasm]. Transport of Sphingomyelin (D18:0/24:1) Vescicular Transport (EC 3.6.3.1), no gene assigned. PMID 11581500, 10856719. vescicular transport of sphingolipids for incorporation into the cell membrane
- Water [cytoplasm] + Adenosine Triphosphate [cytoplasm] + Sm (D18:0/24:1), Sphingomyelin [cytoplasm] -> Proton [cytoplasm] + Adenosine Diphosphate [cytoplasm] + Orthophosphate [cytoplasm] + Sm (D18:0/24:1), Sphingomyelin [extracellular]. Transport of Sphingomyelin (D18:0/24:1), Active Transport (EC 3.6.3.44), encoded by ABCB1 or ABCC1. When situated in a membrane, sphingolipids first of all can diffuse as monomers in four directions. If we do not take into account the motions of the entire molecule that do not result in transport, like the rotation around their longitudinal axis and the wobble (279), sphingolipids can diffuse laterally in the two-dimensional plane of the membrane
- Sm (D18:1/14:0), Sphingomyelin [cytoplasm] -> Sm (D18:1/14:0), Sphingomyelin [extracellular]. Transport of Sphingomyelin (D18:1/14:0), no gene assigned. When situated in a membrane, sphingolipids first of all can diffuse as monomers in four directions. If we do not take into account the motions of the entire molecule that do not result in transport, like the rotation around their longitudinal axis and the wobble (279), sphingolipids can diffuse laterally in the two-dimensional plane of the membrane
- Sm (D18:1/14:0), Sphingomyelin [extracellular] -> Sm (D18:1/14:0), Sphingomyelin [cytoplasm]. Transport of Sphingomyelin (D18:1/14:0), Vescicular Transport (EC 3.6.3.1), no gene assigned. PMID 11581500, 10856719. vescicular transport of sphingolipids for incorporation into the cell membrane
- Water [cytoplasm] + Adenosine Triphosphate [cytoplasm] + Sm (D18:1/14:0), Sphingomyelin [cytoplasm] -> Proton [cytoplasm] + Adenosine Diphosphate [cytoplasm] + Orthophosphate [cytoplasm] + Sm (D18:1/14:0), Sphingomyelin [extracellular]. Transport of Sphingomyelin (D18:1/14:0), Active Transport (EC 3.6.3.44), encoded by ABCB1 or ABCC1. When situated in a membrane, sphingolipids first of all can diffuse as monomers in four directions. If we do not take into account the motions of the entire molecule that do not result in transport, like the rotation around their longitudinal axis and the wobble (279), sphingolipids can diffuse laterally in the two-dimensional plane of the membrane
- Sm (D18:1/15:0), Sphingomyelin [cytoplasm] -> Sm (D18:1/15:0), Sphingomyelin [extracellular]. Transport of Sphingomyelin (D18:1/15:0), no gene assigned. When situated in a membrane, sphingolipids first of all can diffuse as monomers in four directions. If we do not take into account the motions of the entire molecule that do not result in transport, like the rotation around their longitudinal axis and the wobble (279), sphingolipids can diffuse laterally in the two-dimensional plane of the membrane
- Sm (D18:1/15:0), Sphingomyelin [extracellular] -> Sm (D18:1/15:0), Sphingomyelin [cytoplasm]. Transport of Sphingomyelin (D18:1/15:0), Vescicular Transport (EC 3.6.3.1), no gene assigned. PMID 11581500, 10856719. vescicular transport of sphingolipids for incorporation into the cell membrane
- Water [cytoplasm] + Adenosine Triphosphate [cytoplasm] + Sm (D18:1/15:0), Sphingomyelin [cytoplasm] -> Proton [cytoplasm] + Adenosine Diphosphate [cytoplasm] + Orthophosphate [cytoplasm] + Sm (D18:1/15:0), Sphingomyelin [extracellular]. Transport of Sphingomyelin (D18:1/15:0), Active Transport (EC 3.6.3.44), encoded by ABCB1 or ABCC1. When situated in a membrane, sphingolipids first of all can diffuse as monomers in four directions. If we do not take into account the motions of the entire molecule that do not result in transport, like the rotation around their longitudinal axis and the wobble (279), sphingolipids can diffuse laterally in the two-dimensional plane of the membrane
- Sm (D18:1/16:0), Sphingomyelin [cytoplasm] -> Sm (D18:1/16:0), Sphingomyelin [extracellular]. Transport of Sphingomyelin (D18:1/16:0), no gene assigned. When situated in a membrane, sphingolipids first of all can diffuse as monomers in four directions. If we do not take into account the motions of the entire molecule that do not result in transport, like the rotation around their longitudinal axis and the wobble (279), sphingolipids can diffuse laterally in the two-dimensional plane of the membrane
- Sm (D18:1/16:0), Sphingomyelin [extracellular] -> Sm (D18:1/16:0), Sphingomyelin [cytoplasm]. Transport of Sphingomyelin (D18:1/16:0), Vescicular Transport (EC 3.6.3.1), no gene assigned. PMID 11581500, 10856719. vescicular transport of sphingolipids for incorporation into the cell membrane
- Water [cytoplasm] + Adenosine Triphosphate [cytoplasm] + Sm (D18:1/16:0), Sphingomyelin [cytoplasm] -> Proton [cytoplasm] + Adenosine Diphosphate [cytoplasm] + Orthophosphate [cytoplasm] + Sm (D18:1/16:0), Sphingomyelin [extracellular]. Transport of Sphingomyelin (D18:1/16:0), Active Transport (EC 3.6.3.44), encoded by ABCB1 or ABCC1. When situated in a membrane, sphingolipids first of all can diffuse as monomers in four directions. If we do not take into account the motions of the entire molecule that do not result in transport, like the rotation around their longitudinal axis and the wobble (279), sphingolipids can diffuse laterally in the two-dimensional plane of the membrane
- Sm (D18:1/16:1), Sphingomyelin [cytoplasm] -> Sm (D18:1/16:1), Sphingomyelin [extracellular]. Transport of Sphingomyelin (D18:1/16:1), no gene assigned. When situated in a membrane, sphingolipids first of all can diffuse as monomers in four directions. If we do not take into account the motions of the entire molecule that do not result in transport, like the rotation around their longitudinal axis and the wobble (279), sphingolipids can diffuse laterally in the two-dimensional plane of the membrane
- Sm (D18:1/16:1), Sphingomyelin [extracellular] -> Sm (D18:1/16:1), Sphingomyelin [cytoplasm]. Transport of Sphingomyelin (D18:1/16:1), Vescicular Transport (EC 3.6.3.1), no gene assigned. PMID 11581500, 10856719. vescicular transport of sphingolipids for incorporation into the cell membrane
- Water [cytoplasm] + Adenosine Triphosphate [cytoplasm] + Sm (D18:1/16:1), Sphingomyelin [cytoplasm] -> Proton [cytoplasm] + Adenosine Diphosphate [cytoplasm] + Orthophosphate [cytoplasm] + Sm (D18:1/16:1), Sphingomyelin [extracellular]. Transport of Sphingomyelin (D18:1/16:1), Active Transport (EC 3.6.3.44), encoded by ABCB1 or ABCC1. When situated in a membrane, sphingolipids first of all can diffuse as monomers in four directions. If we do not take into account the motions of the entire molecule that do not result in transport, like the rotation around their longitudinal axis and the wobble (279), sphingolipids can diffuse laterally in the two-dimensional plane of the membrane
- Sm (D18:1/17:0), Sphingomyelin [cytoplasm] -> Sm (D18:1/17:0), Sphingomyelin [extracellular]. Transport of Sphingomyelin (D18:1/17:0), no gene assigned. When situated in a membrane, sphingolipids first of all can diffuse as monomers in four directions. If we do not take into account the motions of the entire molecule that do not result in transport, like the rotation around their longitudinal axis and the wobble (279), sphingolipids can diffuse laterally in the two-dimensional plane of the membrane
- Sm (D18:1/17:0), Sphingomyelin [extracellular] -> Sm (D18:1/17:0), Sphingomyelin [cytoplasm]. Transport of Sphingomyelin (D18:1/17:0), Vescicular (EC 3.6.3.1), no gene assigned. PMID 11581500, 10856719. vescicular transport of sphingolipids for incorporation into the cell membrane
- Water [cytoplasm] + Adenosine Triphosphate [cytoplasm] + Sm (D18:1/17:0), Sphingomyelin [cytoplasm] -> Proton [cytoplasm] + Adenosine Diphosphate [cytoplasm] + Orthophosphate [cytoplasm] + Sm (D18:1/17:0), Sphingomyelin [extracellular]. Transport of Sphingomyelin (D18:1/17:0), Active (EC 3.6.3.44), encoded by ABCB1 or ABCC1. When situated in a membrane, sphingolipids first of all can diffuse as monomers in four directions. If we do not take into account the motions of the entire molecule that do not result in transport, like the rotation around their longitudinal axis and the wobble (279), sphingolipids can diffuse laterally in the two-dimensional plane of the membrane
- Sm (D18:1/18:0), Sphingomyelin [cytoplasm] -> Sm (D18:1/18:0), Sphingomyelin [extracellular]. Transport of Sphingomyelin (D18:1/18:0), no gene assigned. When situated in a membrane, sphingolipids first of all can diffuse as monomers in four directions. If we do not take into account the motions of the entire molecule that do not result in transport, like the rotation around their longitudinal axis and the wobble (279), sphingolipids can diffuse laterally in the two-dimensional plane of the membrane
- Sm (D18:1/18:0), Sphingomyelin [extracellular] -> Sm (D18:1/18:0), Sphingomyelin [cytoplasm]. Transport of Sphingomyelin (D18:1/18:0), Vescicular, no gene assigned. PMID 11581500, 10856719. vescicular transport of sphingolipids for incorporation into the cell membrane
- Water [cytoplasm] + Adenosine Triphosphate [cytoplasm] + Sm (D18:1/18:0), Sphingomyelin [cytoplasm] -> Proton [cytoplasm] + Adenosine Diphosphate [cytoplasm] + Orthophosphate [cytoplasm] + Sm (D18:1/18:0), Sphingomyelin [extracellular]. Transport of Sphingomyelin (D18:1/18:0), Active (EC 3.6.3.44), encoded by ABCB1 or ABCC1. When situated in a membrane, sphingolipids first of all can diffuse as monomers in four directions. If we do not take into account the motions of the entire molecule that do not result in transport, like the rotation around their longitudinal axis and the wobble (279), sphingolipids can diffuse laterally in the two-dimensional plane of the membrane
- Sm (D18:1/18:1), Sphingomyelin [cytoplasm] -> Sm (D18:1/18:1), Sphingomyelin [extracellular]. Transport of Sphingomyelin (D18:1/18:1), no gene assigned. When situated in a membrane, sphingolipids first of all can diffuse as monomers in four directions. If we do not take into account the motions of the entire molecule that do not result in transport, like the rotation around their longitudinal axis and the wobble (279), sphingolipids can diffuse laterally in the two-dimensional plane of the membrane
- Sm (D18:1/18:1), Sphingomyelin [extracellular] -> Sm (D18:1/18:1), Sphingomyelin [cytoplasm]. Transport of Sphingomyelin (D18:1/18:1), Vescicular, no gene assigned. PMID 11581500, 10856719. vescicular transport of sphingolipids for incorporation into the cell membrane
- Water [cytoplasm] + Adenosine Triphosphate [cytoplasm] + Sm (D18:1/18:1), Sphingomyelin [cytoplasm] -> Proton [cytoplasm] + Adenosine Diphosphate [cytoplasm] + Orthophosphate [cytoplasm] + Sm (D18:1/18:1), Sphingomyelin [extracellular]. Transport of Sphingomyelin (D18:1/18:1), Active (EC 3.6.3.44), encoded by ABCB1 or ABCC1. When situated in a membrane, sphingolipids first of all can diffuse as monomers in four directions. If we do not take into account the motions of the entire molecule that do not result in transport, like the rotation around their longitudinal axis and the wobble (279), sphingolipids can diffuse laterally in the two-dimensional plane of the membrane
- Sm (D18:1/20:0), Sphingomyelin [cytoplasm] -> Sm (D18:1/20:0), Sphingomyelin [extracellular]. Transport of Sphingomyelin (D18:1/20:0), no gene assigned. When situated in a membrane, sphingolipids first of all can diffuse as monomers in four directions. If we do not take into account the motions of the entire molecule that do not result in transport, like the rotation around their longitudinal axis and the wobble (279), sphingolipids can diffuse laterally in the two-dimensional plane of the membrane
- Sm (D18:1/20:0), Sphingomyelin [extracellular] -> Sm (D18:1/20:0), Sphingomyelin [cytoplasm]. Transport of Sphingomyelin (D18:1/20:0), Vescicular, no gene assigned. PMID 11581500, 10856719. vescicular transport of sphingolipids for incorporation into the cell membrane
- Water [cytoplasm] + Adenosine Triphosphate [cytoplasm] + Sm (D18:1/20:0), Sphingomyelin [cytoplasm] -> Proton [cytoplasm] + Adenosine Diphosphate [cytoplasm] + Orthophosphate [cytoplasm] + Sm (D18:1/20:0), Sphingomyelin [extracellular]. Transport of Sphingomyelin (D18:1/20:0), Active (EC 3.6.3.44), encoded by ABCB1 or ABCC1. When situated in a membrane, sphingolipids first of all can diffuse as monomers in four directions. If we do not take into account the motions of the entire molecule that do not result in transport, like the rotation around their longitudinal axis and the wobble (279), sphingolipids can diffuse laterally in the two-dimensional plane of the membrane
- Sm (D18:1/20:1), Sphingomyelin [cytoplasm] -> Sm (D18:1/20:1), Sphingomyelin [extracellular]. Transport of Sphingomyelin (D18:1/20:1), no gene assigned. When situated in a membrane, sphingolipids first of all can diffuse as monomers in four directions. If we do not take into account the motions of the entire molecule that do not result in transport, like the rotation around their longitudinal axis and the wobble (279), sphingolipids can diffuse laterally in the two-dimensional plane of the membrane
- Sm (D18:1/20:1), Sphingomyelin [extracellular] -> Sm (D18:1/20:1), Sphingomyelin [cytoplasm]. Transport of Sphingomyelin (D18:1/20:1), Vescicular, no gene assigned. PMID 11581500, 10856719. vescicular transport of sphingolipids for incorporation into the cell membrane
- Water [cytoplasm] + Adenosine Triphosphate [cytoplasm] + Sm (D18:1/20:1), Sphingomyelin [cytoplasm] -> Proton [cytoplasm] + Adenosine Diphosphate [cytoplasm] + Orthophosphate [cytoplasm] + Sm (D18:1/20:1), Sphingomyelin [extracellular]. Transport of Sphingomyelin (D18:1/20:1), Active (EC 3.6.3.44), encoded by ABCB1 or ABCC1. When situated in a membrane, sphingolipids first of all can diffuse as monomers in four directions. If we do not take into account the motions of the entire molecule that do not result in transport, like the rotation around their longitudinal axis and the wobble (279), sphingolipids can diffuse laterally in the two-dimensional plane of the membrane
- Sm (D18:1/21:0), Sphingomyelin [cytoplasm] -> Sm (D18:1/21:0), Sphingomyelin [extracellular]. Transport of Sphingomyelin (D18:1/21:0), no gene assigned. When situated in a membrane, sphingolipids first of all can diffuse as monomers in four directions. If we do not take into account the motions of the entire molecule that do not result in transport, like the rotation around their longitudinal axis and the wobble (279), sphingolipids can diffuse laterally in the two-dimensional plane of the membrane
- Sm (D18:1/21:0), Sphingomyelin [extracellular] -> Sm (D18:1/21:0), Sphingomyelin [cytoplasm]. Transport of Sphingomyelin (D18:1/21:0), Vescicular, no gene assigned. PMID 11581500, 10856719. vescicular transport of sphingolipids for incorporation into the cell membrane
- Water [cytoplasm] + Adenosine Triphosphate [cytoplasm] + Sm (D18:1/21:0), Sphingomyelin [cytoplasm] -> Proton [cytoplasm] + Adenosine Diphosphate [cytoplasm] + Orthophosphate [cytoplasm] + Sm (D18:1/21:0), Sphingomyelin [extracellular]. Transport of Sphingomyelin (D18:1/21:0), Active (EC 3.6.3.44), encoded by ABCB1 or ABCC1. When situated in a membrane, sphingolipids first of all can diffuse as monomers in four directions. If we do not take into account the motions of the entire molecule that do not result in transport, like the rotation around their longitudinal axis and the wobble (279), sphingolipids can diffuse laterally in the two-dimensional plane of the membrane
- Sm (D18:1/22:0), Sphingomyelin [cytoplasm] -> Sm (D18:1/22:0), Sphingomyelin [extracellular]. Transport of Sphingomyelin (D18:1/22:0), no gene assigned. When situated in a membrane, sphingolipids first of all can diffuse as monomers in four directions. If we do not take into account the motions of the entire molecule that do not result in transport, like the rotation around their longitudinal axis and the wobble (279), sphingolipids can diffuse laterally in the two-dimensional plane of the membrane
- Sm (D18:1/22:0), Sphingomyelin [extracellular] -> Sm (D18:1/22:0), Sphingomyelin [cytoplasm]. Transport of Sphingomyelin (D18:1/22:0), Vescicular Transport, no gene assigned. PMID 11581500, 10856719. vescicular transport of sphingolipids for incorporation into the cell membrane
- Water [cytoplasm] + Adenosine Triphosphate [cytoplasm] + Sm (D18:1/22:0), Sphingomyelin [cytoplasm] -> Proton [cytoplasm] + Adenosine Diphosphate [cytoplasm] + Orthophosphate [cytoplasm] + Sm (D18:1/22:0), Sphingomyelin [extracellular]. Transport of Sphingomyelin (D18:1/22:0), Active Transport (EC 3.6.3.44), encoded by ABCB1 or ABCC1. When situated in a membrane, sphingolipids first of all can diffuse as monomers in four directions. If we do not take into account the motions of the entire molecule that do not result in transport, like the rotation around their longitudinal axis and the wobble (279), sphingolipids can diffuse laterally in the two-dimensional plane of the membrane
- Sm (D18:1/22:1), Sphingomyelin [cytoplasm] -> Sm (D18:1/22:1), Sphingomyelin [extracellular]. Transport of Sphingomyelin (D18:1/22:1), no gene assigned. When situated in a membrane, sphingolipids first of all can diffuse as monomers in four directions. If we do not take into account the motions of the entire molecule that do not result in transport, like the rotation around their longitudinal axis and the wobble (279), sphingolipids can diffuse laterally in the two-dimensional plane of the membrane
- Sm (D18:1/22:1), Sphingomyelin [extracellular] -> Sm (D18:1/22:1), Sphingomyelin [cytoplasm]. Transport of Sphingomyelin (D18:1/22:1), Vescicular, no gene assigned. PMID 11581500, 10856719. vescicular transport of sphingolipids for incorporation into the cell membrane
- Water [cytoplasm] + Adenosine Triphosphate [cytoplasm] + Sm (D18:1/22:1), Sphingomyelin [cytoplasm] -> Proton [cytoplasm] + Adenosine Diphosphate [cytoplasm] + Orthophosphate [cytoplasm] + Sm (D18:1/22:1), Sphingomyelin [extracellular]. Transport of Sphingomyelin (D18:1/22:1), Active (EC 3.6.3.44), encoded by ABCB1 or ABCC1. When situated in a membrane, sphingolipids first of all can diffuse as monomers in four directions. If we do not take into account the motions of the entire molecule that do not result in transport, like the rotation around their longitudinal axis and the wobble (279), sphingolipids can diffuse laterally in the two-dimensional plane of the membrane
- Sm (D18:1/23:0), Sphingomyelin [cytoplasm] -> Sm (D18:1/23:0), Sphingomyelin [extracellular]. Transport of Sphingomyelin (D18:1/23:0), no gene assigned. When situated in a membrane, sphingolipids first of all can diffuse as monomers in four directions. If we do not take into account the motions of the entire molecule that do not result in transport, like the rotation around their longitudinal axis and the wobble (279), sphingolipids can diffuse laterally in the two-dimensional plane of the membrane
- Sm (D18:1/23:0), Sphingomyelin [extracellular] -> Sm (D18:1/23:0), Sphingomyelin [cytoplasm]. Transport of Sphingomyelin (D18:1/23:0), Vescicular, no gene assigned. PMID 11581500, 10856719. vescicular transport of sphingolipids for incorporation into the cell membrane
- Water [cytoplasm] + Adenosine Triphosphate [cytoplasm] + Sm (D18:1/23:0), Sphingomyelin [cytoplasm] -> Proton [cytoplasm] + Adenosine Diphosphate [cytoplasm] + Orthophosphate [cytoplasm] + Sm (D18:1/23:0), Sphingomyelin [extracellular]. Transport of Sphingomyelin (D18:1/23:0), Active (EC 3.6.3.44), encoded by ABCB1 or ABCC1. When situated in a membrane, sphingolipids first of all can diffuse as monomers in four directions. If we do not take into account the motions of the entire molecule that do not result in transport, like the rotation around their longitudinal axis and the wobble (279), sphingolipids can diffuse laterally in the two-dimensional plane of the membrane
- Sm (D18:0/24:0), Sphingomyelin [cytoplasm] -> Sm (D18:0/24:0), Sphingomyelin [extracellular]. Transport of Sphingomyelin (D18:0/24:0), no gene assigned. When situated in a membrane, sphingolipids first of all can diffuse as monomers in four directions. If we do not take into account the motions of the entire molecule that do not result in transport, like the rotation around their longitudinal axis and the wobble (279), sphingolipids can diffuse laterally in the two-dimensional plane of the membrane
- Sm (D18:0/24:0), Sphingomyelin [extracellular] -> Sm (D18:0/24:0), Sphingomyelin [cytoplasm]. Transport of Sphingomyelin (D18:0/24:0), Vescicular Transport, no gene assigned. PMID 11581500, 10856719. vescicular transport of sphingolipids for incorporation into the cell membrane
- Water [cytoplasm] + Adenosine Triphosphate [cytoplasm] + Sm (D18:0/24:0), Sphingomyelin [cytoplasm] -> Proton [cytoplasm] + Adenosine Diphosphate [cytoplasm] + Orthophosphate [cytoplasm] + Sm (D18:0/24:0), Sphingomyelin [extracellular]. Transport of Sphingomyelin (D18:0/24:0), Active Transport (EC 3.6.3.44), encoded by ABCB1 or ABCC1. When situated in a membrane, sphingolipids first of all can diffuse as monomers in four directions. If we do not take into account the motions of the entire molecule that do not result in transport, like the rotation around their longitudinal axis and the wobble (279), sphingolipids can diffuse laterally in the two-dimensional plane of the membrane
- Sm (D18:0/25:0), Sphingomyelin [cytoplasm] -> Sm (D18:0/25:0), Sphingomyelin [extracellular]. Transport of Sphingomyelin (D18:0/25:0), no gene assigned. When situated in a membrane, sphingolipids first of all can diffuse as monomers in four directions. If we do not take into account the motions of the entire molecule that do not result in transport, like the rotation around their longitudinal axis and the wobble (279), sphingolipids can diffuse laterally in the two-dimensional plane of the membrane
- Sm (D18:0/25:0), Sphingomyelin [extracellular] -> Sm (D18:0/25:0), Sphingomyelin [cytoplasm]. Transport of Sphingomyelin (D18:0/25:0), Vescicular Transport, no gene assigned. PMID 11581500, 10856719. vescicular transport of sphingolipids for incorporation into the cell membrane
- Water [cytoplasm] + Adenosine Triphosphate [cytoplasm] + Sm (D18:0/25:0), Sphingomyelin [cytoplasm] -> Proton [cytoplasm] + Adenosine Diphosphate [cytoplasm] + Orthophosphate [cytoplasm] + Sm (D18:0/25:0), Sphingomyelin [extracellular]. Transport of Sphingomyelin (D18:0/25:0), Active Transport (EC 3.6.3.44), encoded by ABCB1 or ABCC1. When situated in a membrane, sphingolipids first of all can diffuse as monomers in four directions. If we do not take into account the motions of the entire molecule that do not result in transport, like the rotation around their longitudinal axis and the wobble (279), sphingolipids can diffuse laterally in the two-dimensional plane of the membrane
- 2-Hydroxy-Isocaproate [extracellular] -> 2-Hydroxy-Isocaproate [cytoplasm]. Transport of 2-Hydroxy-Isocaproate, Extracellular, Uptake (EC 3.6.3.44), no gene assigned. no evidence found for such reaction, but detected in urine (HMDB00665)
- 2-Hydroxy-Isocaproate [cytoplasm] -> 2-Hydroxy-Isocaproate [extracellular]. Transport of 2-Hydroxy-Isocaproate, Extracellular, Secretion, no gene assigned. no evidence found for such reaction, but detected in urine (HMDB00665)
- Methylammonium [cytoplasm] <-> Methylammonium [extracellular]. Facilitated Diffusion via Aquaporin into Extracellular Space (EC 3.6.3.44), encoded by AQP8. PMID 15948717. AQP8 is permeable to ammonium analogues (formamide and methylammonium)
- Proton [cytoplasm] + Methylammonium [extracellular] <-> Proton [extracellular] + Methylammonium [cytoplasm]. Transport via Proton Antiport (Ammonium Transporter Rh Type C Or Type B) into Extracellular Space, encoded by RHBG or RHCG. probably same transporters as NH4+
- Water [cytoplasm] + Adenosine Triphosphate [cytoplasm] + Coproporphyrin I [cytoplasm] -> Proton [cytoplasm] + Adenosine Diphosphate [cytoplasm] + Orthophosphate [cytoplasm] + Coproporphyrin I [extracellular]. Transport by Atb Binding Cassette Transporter ABCc2 into Extracellular Space (EC 3.6.3.44), encoded by ABCC2. PMID 19656454. evidence in hepatocytes (canalicular membrane), excretion into bile (same carrier for coproporphyrin I and III but with higher affinity for coproporphyrin I)
- Bicarbonate [cytoplasm] + Coproporphyrin I [extracellular] -> Bicarbonate [extracellular] + Coproporphyrin I [cytoplasm]. Transport by OATP1B Carriers into Extracellular Space, encoded by SLCO1B1 or SLCO1B3. PMID 26383540. in hepatocytes, uptake only
- Coproporphyrin I [cytoplasm] -> Coproporphyrin I [extracellular]. Passive Diffusion into Extracellular Space, no gene assigned. PMID 5080415. evidence in hepatocytes (basolateral membrane), passive excretion into urine of the fraction that is not excreted into bile
- Bicarbonate [cytoplasm] + Coproporphyrin Iii [extracellular] -> Bicarbonate [extracellular] + Coproporphyrin Iii [cytoplasm]. Transport by OATP1B Carriers into Extracellular Space (EC 3.6.3.44), encoded by SLCO1B1 or SLCO1B3 or SLCO2B1. PMID 26383540. evidence in hepatocytes, uptake only
- Water [cytoplasm] + Adenosine Triphosphate [cytoplasm] + Coproporphyrin Iii [cytoplasm] -> Proton [cytoplasm] + Adenosine Diphosphate [cytoplasm] + Orthophosphate [cytoplasm] + Coproporphyrin Iii [extracellular]. Transport by Atb Binding Cassette Transporter ABCc2 into Extracellular Space, encoded by ABCC2 or ABCB6. PMID 19656454, 25573285. evidence in hepatocytes (canalicular membrane), excretion into bile (same carrier for coproporphyrin I and III but with higher affinity for coproporphyrin I). Evidence in gastric cells
- Coproporphyrin Iii [cytoplasm] -> Coproporphyrin Iii [extracellular]. Passive Diffusion into Extracellular Space, no gene assigned. PMID 5080415. evidence in hepatocytes (basolateral membrane), passive excretion into urine of the fraction that is not excreted into bile
- Sodium [extracellular] + Trans-Hexadec-2-Enoyl Carnitine [extracellular] -> Sodium [cytoplasm] + Trans-Hexadec-2-Enoyl Carnitine [cytoplasm]. Uptake via Octn2 Transporter into Extracellular Space, encoded by SLC22A5 or SLC1A5. PMID 9685390, 11306651. evidenced for carnitine and acetyl carnitine. evidenced in mouse colon, for carnitine, propionylcarnitine and acetylcarnitine
- Trans-Hexadec-2-Enoyl Carnitine [cytoplasm] <-> Trans-Hexadec-2-Enoyl Carnitine [extracellular]. Passive Diffusion into Extracellular Space, no gene assigned. PMID 26037250. possible for acylcarnitine in various tissues
- Calcitriol [extracellular] -> Calcitriol [cytoplasm]. Transport As Vitamin D, encoded by SCARB1 or CD36 or NPC1L1.
- Calcitriol [cytoplasm] -> Calcitriol [extracellular]. Assumed Passive Diffusion into Extracellular Space, no gene assigned. secretion in chylomicron
- ApoB100 [cytoplasm] -> ApoB100 [extracellular]. Transport of Apo B, Extracellular, no gene assigned. no evidence found for specific transporter, lipiportein metabolism
- ApoB100 [extracellular] -> ApoB100 [cytoplasm]. Transport of Apo B, Extracellular, no gene assigned. no evidence found for specific transporter, lipiportein metabolism
- ApoC1 [cytoplasm] -> ApoC1 [extracellular]. Transport of Apo C1, Extracellular, no gene assigned. no evidence found for specific transporter, lipiportein metabolism
- ApoC1 [extracellular] -> ApoC1 [cytoplasm]. Transport of Apo C1, Extracellular, no gene assigned. no evidence found for specific transporter, lipiportein metabolism
- ApoC2 [cytoplasm] -> ApoC2 [extracellular]. Transport of Apo C2, Extracellular, no gene assigned. no evidence found for specific transporter, lipiportein metabolism
- ApoC2 [extracellular] -> ApoC2 [cytoplasm]. Transport of Apo C2, Extracellular, no gene assigned. no evidence found for specific transporter, lipiportein metabolism
- ApoC3 [cytoplasm] -> ApoC3 [extracellular]. Transport of Apo C3, Extracellular, no gene assigned. no evidence found for specific transporter, lipiportein metabolism
- ApoC3 [extracellular] -> ApoC3 [cytoplasm]. Transport of Apo C3, Extracellular, no gene assigned. no evidence found for specific transporter, lipiportein metabolism
- ApoE [cytoplasm] -> ApoE [extracellular]. Transport of Apo E, Extracellular, no gene assigned. no evidence found for specific transporter, lipiportein metabolism
- ApoE [extracellular] -> ApoE [cytoplasm]. Transport of Apo E, Extracellular, no gene assigned. no evidence found for specific transporter, lipiportein metabolism
- Guanidine [cytoplasm] <-> Guanidine [extracellular]. HMR 9581, encoded by SLC22A3 or SLC22A1.
- Proton [extracellular] + Guanidine [extracellular] -> Proton [cytoplasm] + Guanidine [cytoplasm]. HMR 9582, encoded by SLC47A1 or SLC47A2.
- Metformin [cytoplasm] <-> Metformin [extracellular]. HMR 9583, encoded by SLC22A2 or SLC22A1.
- Proton [extracellular] + Metformin [extracellular] -> Proton [cytoplasm] + Metformin [cytoplasm]. HMR 9584, encoded by SLC47A1 or SLC47A2.
- Sodium [extracellular] + Serotonin [extracellular] -> Sodium [cytoplasm] + Serotonin [cytoplasm]. HMR 9612, no gene assigned.
Boundary reactions, extracellular, both ways: 5Alpha-Cholest-7-En-3Beta-Ol.